yeast_model (ImNotaGit/MTA): tRNA charging
Organism: Saccharomyces cerevisiae S288C
35 reactions and 37 genes.

reaction | equation | compartment | EC | gene rule | PMID
ALATRS: Alanyl-tRNA synthetase | L-Alanine + ATP + tRNA-Ala → L-Alanyl-tRNA-Ala + AMP + Diphosphate | cytosol | 6.1.1.7 | ALA1 | -
ARGTRS: Arginyl-tRNA synthetase | L-Arginine + ATP + tRNA-Arg → AMP + L-Arginyl-tRNA-Arg + Diphosphate | cytosol | 6.1.1.19 | YDR341C | -
ARGTRSm: Arginyl tRNA synthetase  mitochondrial | L-Arginine + ATP + tRNA-Arg → AMP + L-Arginyl-tRNA-Arg + Diphosphate | mitochondrion | 6.1.1.19 | MSR1 | -
ASNTRS: Asparaginyl-tRNA synthetase | L-Asparagine + ATP + tRNA-Asn → AMP + L-Asparaginyl-tRNA-Asn + Diphosphate | cytosol | 6.1.1.22 | DED81 | -
ASNTRSm: Asparaginyl tRNA synthetase  miotchondrial | L-Asparagine + ATP + tRNA-Asn → AMP + L-Asparaginyl-tRNA-Asn + Diphosphate | mitochondrion | 6.1.1.22 | SLM5 | -
ASPTRS: Aspartyl-tRNA synthetase | L-Aspartate + ATP + tRNA-Asp → AMP + L-Aspartyl-tRNA-Asp + Diphosphate | cytosol | 6.1.1.12, 6.1.1.23 | DPS1 | -
ASPTRSm: Aspartyl tRNA synthetase  mitochondrial | L-Aspartate + ATP + tRNA-Asp → AMP + L-Aspartyl-tRNA-Asp + Diphosphate | mitochondrion | 6.1.1.12, 6.1.1.23 | MSD1 | -
CYSTRS: Cysteinyl-tRNA synthetase | ATP + L-Cysteine + tRNA-Cys → AMP + L-Cysteinyl-tRNA-Cys + Diphosphate | cytosol | 6.1.1.15, 6.1.1.16 | CRS1 | -
GLNTRS: Glutaminyl-tRNA synthetase | ATP + L-Glutamine + tRNA-Gln → AMP + L-Glutaminyl-tRNA-Gln + Diphosphate | cytosol | 6.1.1.18 | GLN4 | -
GLUTRS: Glutamyl-tRNA synthetase | ATP + L-Glutamate + tRNA-Glu → AMP + L-Glutamyl-tRNA-Glu + Diphosphate | cytosol | 6.1.1, 6.1.1.17, 6.1.1.24 | GUS1 | -
GLUTRSm: Glutamyl tRNA synthetase  mitochondrial | ATP + L-Glutamate + tRNA-Glu → AMP + L-Glutamyl-tRNA-Glu + Diphosphate | mitochondrion | 6.1.1, 6.1.1.17, 6.1.1.24 | MSE1 | -
GLYTRS: Glycyl-tRNA synthetase | ATP + Glycine + tRNA-Gly → AMP + Glycyl-tRNA-Gly + Diphosphate | cytosol | 6.1.1.14 | GRS1 or GRS2 | -
HISTRS: Histidyl-tRNA synthetase | ATP + L-Histidine + tRNA-His → AMP + L-Histidyl-tRNA-His + Diphosphate | cytosol | 6.1.1.21 | HTS1 | -
HISTRSm: Histidyl tRNA synthetase  mitochondrial | ATP + L-Histidine + tRNA-His → AMP + L-Histidyl-tRNA-His + Diphosphate | mitochondrion | 6.1.1.21 | HTS1 | -
ILETRS: Isoleucyl-tRNA synthetase | ATP + L-Isoleucine + tRNA-Ile → AMP + L-Isoleucyl-tRNA-Ile + Diphosphate | cytosol | 6.1.1.5 | ILS1 | -
ILETRSm: Isoleucyl tRNA synthetase  mitochondrial | ATP + L-Isoleucine + tRNA-Ile → AMP + L-Isoleucyl-tRNA-Ile + Diphosphate | mitochondrion | 6.1.1.5 | ISM1 | -
LEUTRS: Leucyl-tRNA synthetase | ATP + L-Leucine + tRNA-Leu → AMP + L-Leucyl-tRNA-Leu + Diphosphate | cytosol | 6.1.1.4 | CDC60 | -
LEUTRSm: Leucyl tRNA synthetase  mitochondrial | ATP + L-Leucine + tRNA-Leu → AMP + L-Leucyl-tRNA-Leu + Diphosphate | mitochondrion | 6.1.1.4 | NAM2 | -
LYSTRS: Lysyl-tRNA synthetase | ATP + L-Lysine + tRNA-Lys → AMP + L-Lysine-tRNA-Lys + Diphosphate | cytosol | 6.1.1.6 | KRS1 | -
LYSTRSm: Lysyl tRNA synthetase  mitochondrial | ATP + L-Lysine + tRNA-Lys → AMP + L-Lysine-tRNA-Lys + Diphosphate | mitochondrion | 6.1.1.6 | MSK1 | -
METTRS: Methionyl-tRNA synthetase | ATP + L-Methionine + tRNA-Met → AMP + L-Methionyl-tRNA-Met + Diphosphate | cytosol | 6.1.1.10 | MES1 | -
METTRSm: Methionyl tRNA synthetase  mitochondrial | ATP + L-Methionine + tRNA-Met → AMP + L-Methionyl-tRNA-Met + Diphosphate | mitochondrion | 6.1.1.10 | MSM1 | -
FMETTRSm: Methionyl tRNA formyltransferase  mitochondrial | 10-Formyltetrahydrofolate + L-Methionyl-tRNA-Met → N-Formylmethionyl-tRNA + H + 5-6-7-8-Tetrahydrofolate | mitochondrion | 2.1.2.9 | FMT1 | -
PHETRS: Phenylalanyl-tRNA synthetase | ATP + L-Phenylalanine + tRNA-Phe → AMP + L-Phenylalanyl-tRNA-Phe + Diphosphate | cytosol | 6.1.1.20 | FRS2 and FRS1 | -
PHETRSm: Phenylalanyl tRNA synthetase  mitochondrial | ATP + L-Phenylalanine + tRNA-Phe → AMP + L-Phenylalanyl-tRNA-Phe + Diphosphate | mitochondrion | 6.1.1.20 | MSF1 | -
PROTRS: Prolyl-tRNA synthetase | ATP + L-Proline + tRNA-Pro → AMP + Diphosphate + L-Prolyl-tRNA-Pro | cytosol | 6.1.1.15 | AIM10 or YHR020W | -
SERTRS: Seryl-tRNA synthetase | ATP + L-Serine + tRNA-Ser → AMP + Diphosphate + L-Seryl-tRNA-Ser | cytosol | 6.1.1.11 | DIA4 or SES1 | -
THRTRS: Threonyl-tRNA synthetase | ATP + L-Threonine + tRNA-Thr → AMP + Diphosphate + L-Threonyl-tRNA-Thr | cytosol | 6.1.1.3 | THS1 | -
THRTRSm: Threonyl tRNA synthetase  mitochondrial | ATP + L-Threonine + tRNA-Thr → AMP + Diphosphate + L-Threonyl-tRNA-Thr | mitochondrion | 6.1.1.3 | MST1 | -
TRPTRS: Tryptophanyl-tRNA synthetase | ATP + tRNA-Trp + L-Tryptophan → AMP + Diphosphate + L-Tryptophanyl-tRNA-Trp | cytosol | 6.1.1.2 | WRS1 | -
TRPTRSm: Tryptophanyl tRNA synthetase  mitochondrial | ATP + tRNA-Trp + L-Tryptophan → AMP + Diphosphate + L-Tryptophanyl-tRNA-Trp | mitochondrion | 6.1.1.2 | MSW1 | -
TYRTRS: Tyrosyl-tRNA synthetase | ATP + tRNA-Tyr + L-Tyrosine → AMP + Diphosphate + L-Tyrosyl-tRNA-Tyr | cytosol | 6.1.1.1 | TYS1 | -
TYRTRSm: Tyrosyl tRNA synthetase  mitochondrial | ATP + tRNA-Tyr + L-Tyrosine → AMP + Diphosphate + L-Tyrosyl-tRNA-Tyr | mitochondrion | 6.1.1.1 | MSY1 | -
VALTRS: Valyl-tRNA synthetase | ATP + tRNA-Val + L-Valine → AMP + Diphosphate + L-Valyl-tRNA-Val | cytosol | 6.1.1.9 | VAS1 | -
VALTRSm: Valyl tRNA synthetase  mitochondrial | ATP + tRNA-Val + L-Valine → AMP + Diphosphate + L-Valyl-tRNA-Val | mitochondrion | 6.1.1.9 | VAS1 | -